One subsystem of AGORA2 Corynebacteriumruchotii ATCC 33806, a genome-scale metabolic model of Corynebacteriumruchotii ATCC 33806, version 2.01: 15 reactions and 18 genes.
Reactions are grouped by the subsystem they have in other AGORA2 strains.

reaction | equation | compartment | EC | gene rule | PMID
aspartate kinase, irreversible | L-aspartate + ATP => 4-Phospho-L-aspartate + ADP | cytoplasm | - | CORMATOL_RS00765 | -
aspartate-semialdehyde dehydrogenase | L-Aspartate 4-semialdehyde + NADP+ + phosphate <=> 4-Phospho-L-aspartate + H+ + NADPH | cytoplasm | 1.2.1.11 | CORMATOL_RS00770 | -
Choline sulfate sulfohydrolase | Choline sulfate + H2O => Choline + H+ + sulfate | cytoplasm | 3.1.6.6 | CORMATOL_RS04535 | -
homoserine dehydrogenase (NADH) | L-homoserine + NAD+ <=> L-Aspartate 4-semialdehyde + H+ + NADH | cytoplasm | 1.1.1.3 | CORMATOL_RS11910 | -
homoserine dehydrogenase (NADPH) | L-homoserine + NADP+ <=> L-Aspartate 4-semialdehyde + H+ + NADPH | cytoplasm | 1.1.1.3 | CORMATOL_RS11910 | -
homoserine kinase | ATP + L-homoserine => ADP + H+ + O-phosphonato-L-homoserine(2-) | cytoplasm | 2.7.1.39 | CORMATOL_RS11905 | -
Threonine Synthase | H2O + O-phosphonato-L-homoserine(2-) => phosphate + L-threonine | cytoplasm | 4.2.3.1 | CORMATOL_RS07735 | -
L-Threonine Deaminase | L-threonine => 2-Oxobutanoate + Ammonium | cytoplasm | 4.3.1.19 | CORMATOL_RS08200 | -
3-Phospho-D-glycerateNAD+ 2-oxidoreductase | 3-Phospho-D-glycerate + NAD+ <=> 3-phosphonatooxypyruvate(3-) + H+ + NADH | cytoplasm | 1.1.1.95 | CORMATOL_RS11295 | -
Phosphoserine Transaminase | 3-phosphonatooxypyruvate(3-) + L-glutamate => 2-Oxoglutarate + O-Phospho-L-serine | cytoplasm | 2.6.1.52 | CORMATOL_RS13155 | -
Phosphoserine Phosphatase (L-Serine) | H2O + O-Phospho-L-serine => phosphate + L-serine | cytoplasm | 3.1.3.3 | CORMATOL_RS06450 or CORMATOL_RS08750 or CORMATOL_RS01055 | -
Glycine Hydroxymethyltransferase, Reversible | L-serine + 5,6,7,8-Tetrahydrofolate <=> Glycine + H2O + 5,10-Methylenetetrahydrofolate | cytoplasm | 2.1.2.1 | CORMATOL_RS12525 | -
glycine-cleavage complex | Glycine + H+ + Lipoylprotein => S-Aminomethyldihydrolipoylprotein + CO2 | cytoplasm | 1.4.4.2 | CORMATOL_RS07825 | -
glycine cleavage complex | S-Aminomethyldihydrolipoylprotein + 5,6,7,8-Tetrahydrofolate => Dihydrolipolprotein + 5,10-Methylenetetrahydrofolate + Ammonium | cytoplasm | 2.1.2.10 | CORMATOL_RS07820 and CORMATOL_RS07815 | -
glycine-cleavage complex | Dihydrolipolprotein + NAD+ => H+ + Lipoylprotein + NADH | cytoplasm | 1.8.1.4 | CORMATOL_RS02425 or CORMATOL_RS00940 or (CORMATOL_RS07815 and CORMATOL_RS07825) or (unknown gene and CORMATOL_RS07815 and unknown gene) | -

Subsystem: Glycine, serine, alanine, and threonine metabolism